Glyoxylate and dicarboxylate metabolism in Campylobacter coli 1957
Subsystem of AGORA2 Campylobacter coli 1957, a genome-scale metabolic model of Campylobacter coli 1957, version 2.01. It holds 8 reactions and 9 genes.

reaction | equation | compartment | EC | gene rule | PMID
Formate Dehydrogenase | Formate + NAD+ -> CO2 + NADH | cytosol | 1.2.1.2 | CCO65_RS03230 | -
Formamide hydro-lyase | Formamide <-> hydrogen cyanide + H2O | cytosol | - | CCO65_RS01175 or CCO65_RS01170 | -
Glycolaldehyde dehydrogenase | glycolaldehyde + H2O + NAD+ <-> glycolate + 2 H+ + NADH | cytosol | 1.2.1.21 | CCO65_RS01140 | -
Glycolate oxidase | glycolate + O2 -> glyoxylate + Hydrogen peroxide | cytosol | 1.1.3.15 | CCO65_RS04490 | -
Glyoxylate Oxidase | glyoxylate + H2O + NAD+ -> 2 H+ + NADH + oxalate(2-) | cytosol | - | WP_002810620.1 | -
Glyoxylate:NADP+ oxidoreductase (CoA-oxalylating) | CoA + glyoxylate + NADP+ <-> NADPH + oxalyl-CoA | cytosol | - | WP_002816882.1 or fdh3B [WP_002779352.1] or WP_002816879.1 | -
(S)-2-Hydroxy-acid:oxygen 2-oxidoreductase | O2 + (S)-2-Hydroxy acid <-> 2-Oxocarboxylate + Hydrogen peroxide | cytosol | - | CCO65_RS04490 | -
lacaldehyde reductase (S-propane-1,2-diol forming) | H+ + (S)-lactaldehyde + NADH <-> (S)-propane-1,2-diol + NAD+ | cytosol | 1.1.1.77 | - | -